One subsystem of Path2Models BMID000000140888, a genome-scale metabolic model of Cyanothece sp. (strain PCC 7425 / ATCC 29141): 4 reactions and 9 genes.
The model assigns no subsystems; reactions are grouped by the KEGG pathway of their KEGG reaction, so a group may be only a fragment of its pathway. Arrows are two-way because the pipeline did not curate directions.

reaction | equation | compartment | EC | gene rule | PMID
L-Alanine:NAD+ oxidoreductase (deaminating) | H2O + L-alanine zwitterion + NAD(+) ⇌ H(+) + NADH(2-) + NH4(+) + pyruvate | intracellular | 1.4.1.1 | Cyan7425_1177 or MetaCyc_GJDE_994_MONOMER or MetaCyc_GJDE_5386_MONOMER | -
L-glutamate:NAD+ oxidoreductase (deaminating) | H2O + NAD(+) + L-glutamate ⇌ H(+) + NADH(2-) + NH4(+) + 2-oxoglutarate | intracellular | 1.4.1.2, 1.4.1.3, 1.4.1.4 | Cyan7425_4908 or Cyan7425_4061 | -
acetyl-CoA:phosphate acetyltransferase | CoA + acetyl phosphate(2-) ⇌ acetyl-CoA(4-) + phosphate | intracellular | 2.3.1.8 | Cyan7425_4480 or MetaCyc_GJDE_4326_MONOMER | -
ATP:acetate phosphotransferase | acetyl phosphate(2-) + ADP ⇌ acetate + ATP | intracellular | 2.7.2.1, 2.7.2.15 | Cyan7425_2207 or MetaCyc_GJDE_2029_MONOMER | -

Genes: Cyan7425_1177, MetaCyc_GJDE_994_MONOMER, MetaCyc_GJDE_5386_MONOMER, Cyan7425_4480, MetaCyc_GJDE_4326_MONOMER, Cyan7425_2207, MetaCyc_GJDE_2029_MONOMER, Cyan7425_4908, Cyan7425_4061

Subsystem: Taurine and hypotaurine metabolism